Secondary transporters in an organism or community that the file does not name
Subsystem of SRR9275559.asm1 (Gibbons-Lab/2021_microbiome_course_data), a genome-scale metabolic model of an organism or community that the file does not name. It holds 7 reactions and 4 genes.
The model file names no subsystems; reactions are grouped by the subsystem or pathway that their identifiers have in BiGG, VMH, KEGG or MetaCyc, so a group may be only a fragment of its pathway.

1. CELBt2
   Cellobiose [extracellular space] + H+ [extracellular space] => Cellobiose [cytosol] + H+ [cytosol]
   Genes: k141_26_54

2. GALt2_3
   Beta D-Galactose [extracellular space] + H+ [extracellular space] => Beta D-Galactose [cytosol] + H+ [cytosol]
   Genes: k141_26_54

3. GLCAt2
   Alpha D-glucose [extracellular space] + H+ [extracellular space] => Alpha D-glucose [cytosol] + H+ [cytosol]
   Genes: k141_26_54

4. MALt3r
   H+ [extracellular space] + L-Malate [cytosol] => H+ [cytosol] + L-Malate [extracellular space]
   Genes: k141_58_98

5. NAt6
   H+ [extracellular space] + Sodium [extracellular space] => H+ [cytosol] + Sodium [cytosol]
   Genes: k141_72_23

6. D sorbitol transport in via proton symport
   H+ [extracellular space] + D-Sorbitol [extracellular space] => H+ [cytosol] + D-Sorbitol [cytosol]
   Genes: k141_26_54

7. XANt3
   Uracil [extracellular space] + Xanthine [extracellular space] => Uracil [cytosol] + Xanthine [cytosol]
   Genes: k141_36_6